Generic genome-scale metabolic model of Homo sapiens (saracardoso/Metabolic_Models): Purine metabolism
Organism: Homo sapiens
104 reactions and 138 genes.

1. HMR_3998, EC 3.6.1.5, 3.6.1.6
   ADP + H2O → AMP + H+ + Pi  (cytosol)
   Genes: ENTPD2 or ENTPD1 or ENTPD3 or CANT1 or ENTPD5 or ENTPD8 or ENTPD4 or ENTPD6
   Evidence: PMID 11278936

2. HMR_4000, EC 4.6.1.1, 4.6.1.2
   ATP → cAMP + PPi  (cytosol)
   Genes: (GUCY1B1 and GUCY1A1) or GUCY2C or ADCY2 or GUCY2F or ADCY7 or ADCY4 or GUCY2D or ADCY3 or ADCY10 or GUCY1A2 or ADCY8 or NPR2 or ADCY9 or ADCY1 or NPR1 or ADCY5 or ADCY6
   Evidence: PMID 10966920, 15659711

3. HMR_4014, EC 3.1.4.17
   cAMP + H2O → AMP + H+  (cytosol)
   Genes: PDE4A or PDE8A or PDE6C or PDE4C or PDE10A or PDE8B or PDE4D or PDE1A or PDE1B or PDE11A or PDE6A or PDE6B or IL18BP or PDE5A or PDE6H or PDE3B or PDE1C or PDE6D or PDE9A or PDE7B or PDE3A or PDE4B or PDE6G or PDE2A or PDE7A
   Evidence: PMID 10441464, 11368177, 14604994, 17324123, 3007144

4. HMR_4002, EC 2.7.4.3
   2 ADP ⇌ AMP + ATP  (cytosol)
   Genes: AK2 or AK6 or AK1 or AK7 or AK3 or AK5 or AK9 or AK4 or AK8 or TAF9
   Evidence: PMID 16798851, 1969292, 211388, 6182143, 6244157

5. HMR_4004, EC 2.7.4.3
   2 ADP ⇌ AMP + ATP  (mitochondria)
   Genes: AK2 or AK6 or AK1 or AK7 or AK3 or AK5 or AK9 or AK4 or AK8 or TAF9
   Evidence: PMID 16798851, 1969292, 211388, 6182143, 6244157

6. HMR_4010, EC 3.1.3.5
   AMP + H2O → adenosine + Pi  (cytosol)
   Genes: ACP3 or NT5C2 or NT5C1A or NT5C3A or NT5C or NT5E or NT5C3B or RBAK or NT5C1B or NT5M or NT5C1B-RDH14
   Evidence: PMID 1550832

7. HMR_4012, EC 2.7.1.20, 2.7.1.74
   adenosine + ATP → ADP + AMP + H+  (cytosol)
   Genes: ADK or DCK
   Evidence: PMID 132087, 3030413, 6315069

8. HMR_4481, EC 3.5.4.4
   adenosine + H2O → inosine + NH3  (cytosol)
   Genes: ADA2 or ADA
   Evidence: PMID 15016824

9. HMR_4574, EC 2.4.2.1
   inosine + Pi ⇌ hypoxanthine + ribose-1-phosphate  (cytosol)
   Genes: PNP
   Evidence: PMID 2301, 37803

10. HMR_4418, EC 2.4.2.8
   IMP + PPi ⇌ hypoxanthine + PRPP  (cytosol)
   Genes: HPRT1
   Evidence: PMID 16861950

11. HMR_4519, EC 1.17.1.4
   H2O + hypoxanthine + NAD+ → H+ + NADH + xanthine  (cytosol)
   Genes: XDH
   Evidence: PMID 2713424, 8248161

12. HMR_4646, EC 1.17.1.4
   H2O + NAD+ + xanthine → H+ + NADH + urate  (cytosol)
   Genes: XDH
   Evidence: PMID 11246119, 12632927

13. HMR_6602, EC 1.11.1.7
   H2O2 + urate ⇌ alloxan + 2 H+ + urea  (cytosol)
   Genes: PRDX6 or EPX or PXDN or PXDNL or LPO
   Evidence: PMID 10600166

14. HMR_6605
   H2O + urate radical ⇌ hydroxide + urate  (cytosol)
   Evidence: PMID 8325534

15. HMR_6606
   ascorbate + urate radical ⇌ monodehydroascorbate + urate  (cytosol)
   Evidence: PMID 8325534

16. HMR 6607 (HMR_6607)
   H2O + urate radical ⇌ hydroxyl radical + urate  (cytosol)

17. Urate:Oxygen Oxidoreductase (HMR_6611), EC 1.7.3.3
   H2O + O2 + urate ⇌ 5-hydroxyisourate + H2O2  (cytosol)

18. HMR_6610
   5-hydroxyisourate + H2O → allantoin + CO2  (cytosol)
   Evidence: PMID 8248161, 11342423

19. RE2591C, EC 2.5.1.18
   urate → H+ + urate radical  (cytosol)
   Evidence: PMID 8325534

20. HMR_4649, EC 1.17.3.2
   H2O + O2 + xanthine → H2O2 + urate  (cytosol)
   Genes: XDH
   Evidence: PMID 16087479, 1643670, 16756494, 18600557, 8343533

21. HMR_4663, EC 2.4.2.1
   Pi + xanthosine ⇌ ribose-1-phosphate + xanthine  (cytosol)
   Genes: PNP
   Evidence: PMID 2301, 37803

22. HMR_4651, EC 2.4.2.15, 2.4.2.1
   guanosine + Pi ⇌ guanine + ribose-1-phosphate  (cytosol)
   Genes: PNP
   Evidence: PMID 2301, 37803

23. HMR_4452, EC 2.4.2.8
   GMP + PPi ⇌ guanine + PRPP  (cytosol)
   Genes: HPRT1
   Evidence: PMID 15178494, 17081813, 7402756

24. HMR_4518, EC 3.5.4.3
   guanine + H2O → NH3 + xanthine  (cytosol)
   Genes: GDA
   Evidence: PMID 10348987, 14342518, 16742482, 4821397, 4822729, 950009

25. HMR_4664, EC 2.4.2.22
   PRPP + xanthine → PPi + xanthosine-5-phosphate  (cytosol)
   Genes: HPRT1

26. HMR_4046, EC 6.3.5.2
   ATP + glutamine + H2O + xanthosine-5-phosphate → AMP + glutamate + GMP + 2 H+ + PPi  (cytosol)
   Genes: GMPS
   Evidence: PMID 3436958, 6260205, 8089153

27. HMR_4020, EC 2.7.4.8
   ADP + GDP ⇌ ATP + GMP  (cytosol)
   Genes: GUK1
   Evidence: PMID 8663313

28. HMR_4419, EC 1.7.1.7
   GMP + H+ + NADPH → IMP + NADP+ + NH3  (cytosol)
   Genes: GMPR2 or GMPR
   Evidence: PMID 12009299, 12669231

29. HMR_4038, EC 3.5.4.10
   FAICAR ⇌ H2O + IMP  (cytosol)
   Genes: ATIC
   Evidence: PMID 8567683, 9332377

30. HMR_4040, EC 1.1.1.205
   H2O + IMP + NAD+ → H+ + NADH + xanthosine-5-phosphate  (cytosol)
   Genes: IMPDH1 or IMPDH2
   Evidence: PMID 4371273

31. HMR_4453, EC 6.3.4.1
   ATP + NH3 + xanthosine-5-phosphate → AMP + GMP + H+ + PPi  (cytosol)
   Genes: GMPS
   Evidence: PMID 6260205, 6698284, 7559506, 7706277, 8089153

32. HMR_4449, EC 3.1.3.5
   GMP + H2O → guanosine + Pi  (cytosol)
   Genes: ACP3 or NT5C2 or NT5C1A or NT5C3A or NT5C or NT5E or NT5C3B or RBAK or NT5C1B or NT5M or NT5C1B-RDH14
   Evidence: PMID 10899995

33. HMR_4705, EC 3.1.3.5
   H2O + xanthosine-5-phosphate → Pi + xanthosine  (cytosol)
   Genes: ACP3 or NT5C2 or NT5C1A or NT5C3A or NT5C or NT5E or NT5C3B or RBAK or NT5C1B or NT5M or NT5C1B-RDH14
   Evidence: PMID 11690631, 17405878, 6284244, 7999131

34. HMR_4042, EC 6.3.4.4
   aspartate + GTP + IMP → adenylosuccinate + GDP + 2 H+ + Pi  (cytosol)
   Genes: ADSS2 or ADSS1
   Evidence: PMID 1592113

35. HMR_4412, EC 4.3.2.2
   AMP + fumarate ⇌ adenylosuccinate  (cytosol)
   Genes: TNRC6B or ADSL
   Evidence: PMID 1872474

36. HMR_4417, EC 3.1.3.5
   H2O + IMP → inosine + Pi  (cytosol)
   Genes: ACP3 or NT5C2 or NT5C1A or NT5C3A or NT5C or NT5E or NT5C3B or RBAK or NT5C1B or NT5M or NT5C1B-RDH14
   Evidence: PMID 11690631, 7999131

37. Insosine Kinase (INSK), EC 2.7.1.73
   ATP + inosine → ADP + H+ + IMP  (cytosol)

38. HMR_4603, EC 2.4.2.1, 2.4.2.4
   2-deoxy-D-ribose-1-phosphate + guanine ⇌ deoxyguanosine + Pi  (cytosol)
   Genes: TYMP or PNP
   Evidence: PMID 2301, 37803

39. HMR_4600, EC 2.7.1.113
   ATP + deoxyguanosine → ADP + dGMP + H+  (cytosol)
   Genes: DGUOK
   Evidence: PMID 15748706

40. HMR_4602, EC 3.1.3.5
   dGMP + H2O → deoxyguanosine + Pi  (cytosol)
   Genes: ACP3 or NT5C2 or NT5C1A or NT5C3A or NT5C or NT5E or NT5C3B or RBAK or NT5C1B or NT5M or NT5C1B-RDH14
   Evidence: PMID 11690631, 17405878, 6284244, 7999131

41. HMR_5353, EC 2.7.4.8
   ADP + dGDP ⇌ ATP + dGMP  (cytosol)
   Genes: GUK1
   Evidence: PMID 164875, 211390, 3024975, 4307347, 5552394

42. HMR_4085, EC 2.4.2.7
   AMP + PPi ⇌ adenine + PRPP  (cytosol)
   Genes: APRT
   Evidence: PMID 6778226, 692402

43. HMR_4695, EC 2.4.2.1, 2.4.2.4
   2-deoxy-D-ribose-1-phosphate + adenine ⇌ deoxyadenosine + Pi  (cytosol)
   Genes: TYMP or PNP
   Evidence: PMID 2301, 37803

44. HMR_4694, EC 3.5.4.4
   deoxyadenosine + H2O → deoxyinosine + NH3  (cytosol)
   Genes: ADA2 or ADA
   Evidence: PMID 12381379, 4625871, 9388

45. HMR_4709, EC 2.4.2.1, 2.4.2.4
   2-deoxy-D-ribose-1-phosphate + hypoxanthine ⇌ deoxyinosine + Pi  (cytosol)
   Genes: TYMP or PNP
   Evidence: PMID 2301, 37803

46. HMR_9797
   adenine + H2O → hypoxanthine + NH3  (cytosol)

47. HMR_4520, EC 1.17.3.2
   H2O + hypoxanthine + O2 → H2O2 + xanthine  (cytosol)
   Genes: XDH
   Evidence: PMID 11993848, 1643670, 3010873, 8343533

48. HMR_4406, EC 2.4.2.14
   glutamine + H2O + PRPP → 5-phosphoribosylamine + glutamate + PPi  (cytosol)
   Genes: PPAT
   Evidence: PMID 447621, 8380692

49. HMR_4799, EC 6.3.4.13
   5-phosphoribosylamine + ATP + glycine → ADP + GAR + H+ + Pi  (cytosol)
   Genes: GART
   Evidence: PMID 8299947

50. Adenosine Kinase (ADNK3)
   adenosine + GTP → AMP + GDP + H+  (cytosol)
   Evidence: PMID 16816105, 17403938

51. Adenosine Kinase (ADNK4)
   adenosine + dGTP → AMP + dGDP + H+  (cytosol)
   Evidence: PMID 16816105, 17403938

52. HMR_4573, EC 2.7.1.40
   dGDP + H+ + PEP → dGTP + pyruvate  (cytosol)
   Genes: PKM or PKLR
   Evidence: PMID 1009117, 7154942

53. HMR_4570, EC 2.7.4.6
   ADP + dGTP ⇌ ATP + dGDP  (cytosol)
   Genes: NME1-NME2 or NME3 or NME4 or NME5 or NME7 or NME6 or NME1 or NME2
   Evidence: PMID 11768308, 2546816, 2832402

54. HMR_4081, EC 3.1.3.5
   AMP + H2O → adenosine + Pi  (extracellular)
   Genes: ACP3 or NT5C2 or NT5C1A or NT5C3A or NT5C or NT5E or NT5C3B or RBAK or NT5C1B or NT5M or NT5C1B-RDH14
   Evidence: PMID 1550832

55. HMR_4482, EC 3.5.4.4
   adenosine + H2O → inosine + NH3  (extracellular)
   Genes: ADA2 or ADA
   Evidence: PMID 15016824

56. HMR_4082, EC 3.1.3.5
   AMP + H2O → adenosine + Pi  (mitochondria)
   Genes: ACP3 or NT5C2 or NT5C1A or NT5C3A or NT5C or NT5E or NT5C3B or RBAK or NT5C1B or NT5M or NT5C1B-RDH14
   Evidence: PMID 1550832

57. HMR_4022, EC 4.6.1.1, 4.6.1.2
   GTP → cGMP + PPi  (cytosol)
   Genes: (GUCY1B1 and GUCY1A1) or GUCY2C or ADCY2 or GUCY2F or ADCY7 or ADCY4 or GUCY2D or ADCY3 or ADCY10 or GUCY1A2 or ADCY8 or NPR2 or ADCY9 or ADCY1 or NPR1 or ADCY5 or ADCY6
   Evidence: PMID 11952099

58. HMR_4048, EC 3.1.4.17, 3.1.4.35
   cGMP + H2O → GMP + H+  (cytosol)
   Genes: PDE4A or PDE8A or PDE6C or PDE4C or PDE10A or PDE8B or PDE4D or PDE1A or PDE1B or PDE11A or PDE6A or PDE6B or IL18BP or PDE5A or PDE6H or PDE3B or PDE1C or PDE6D or PDE9A or PDE7B or PDE3A or PDE4B or PDE6G or PDE2A or PDE7A
   Evidence: PMID 14604994

59. HMR_4080, EC 3.5.4.17, 3.5.4.6
   AMP + H2O → IMP + NH3  (cytosol)
   Genes: AMPD2 or AMPD1 or AMPD3
   Evidence: PMID 12482028, 7034783

60. HMR_4086, EC 2.4.2.7
   AMP + PPi ⇌ adenine + PRPP  (extracellular)
   Genes: APRT
   Evidence: PMID 6778226, 692402

61. HMR_4134, EC 3.6.1.5, 3.6.1.6, 3.6.1.42
   GDP + H2O → GMP + H+ + Pi  (extracellular)
   Genes: ENTPD2 or ENTPD1 or ENTPD3 or CANT1 or ENTPD5 or ENTPD8 or ENTPD4 or ENTPD6
   Evidence: PMID 8529670

62. HMR_4450, EC 3.1.3.5
   GMP + H2O → guanosine + Pi  (extracellular)
   Genes: ACP3 or NT5C2 or NT5C1A or NT5C3A or NT5C or NT5E or NT5C3B or RBAK or NT5C1B or NT5M or NT5C1B-RDH14
   Evidence: PMID 10899995

63. HMR_4135, EC 2.7.4.8
   ADP + GDP ⇌ ATP + GMP  (mitochondria)
   Genes: GUK1
   Evidence: PMID 8663313

64. HMR_4451, EC 2.7.1.73
   ADP + GMP + H+ → ATP + guanosine  (mitochondria)

65. HMR_4168, EC 3.6.1.19, 3.6.1.8
   GTP + H2O → GMP + H+ + PPi  (cytosol)
   Genes: ITPA
   Evidence: PMID 11278832, 4310599

66. HMR_4171, EC 2.7.1.40
   GDP + H+ + PEP → GTP + pyruvate  (cytosol)
   Genes: PKM or PKLR
   Evidence: PMID 1009117, 7154942

67. HMR_4290, EC 3.6.1.5
   H2O + ITP → H+ + IDP + Pi  (extracellular)
   Genes: ENTPD1 or ENTPD3 or ENTPD8
   Evidence: PMID 15652174, 16752921, 17095758

68. HMR_4486, EC 2.7.1.1
   glucose + ITP → glucose-6-phosphate + H+ + IDP  (cytosol)
   Genes: HKDC1 or HK1 or HK2 or HK3
   Evidence: PMID 16906315, 7061426, 7150652, 8717435

69. HMR_4291, EC 2.7.4.6
   ADP + ITP ⇌ ATP + IDP  (cytosol)
   Genes: NME1-NME2 or NME3 or NME4 or NME5 or NME7 or NME6 or NME1 or NME2
   Evidence: PMID 11768308

70. HMR_4488, EC 2.7.1.1
   fructose + ITP → fructose-6-phosphate + H+ + IDP  (cytosol)
   Genes: HKDC1 or HK1 or HK2 or HK3
   Evidence: PMID 16906315, 7061426, 7150652, 8717435

71. HMR_4492, EC 2.7.1.1
   ITP + mannose → H+ + IDP + mannose-6-phosphate  (cytosol)
   Genes: HKDC1 or HK1 or HK2 or HK3
   Evidence: PMID 16906315, 7061426, 7150652, 8717435

72. HMR_4495, EC 2.7.1.1
   glucosamine + ITP → glucosamine-6-phosphate + H+ + IDP  (cytosol)
   Genes: HKDC1 or HK1 or HK2 or HK3
   Evidence: PMID 16906315, 7061426, 7150652, 8717435

73. HMR_4611, EC 1.17.4.1
   ATP + thioredoxin → dATP + H2O + oxidized thioredoxin  (cytosol)
   Genes: (RRM2B and TXN2 and RRM1 and RRM2) or (RRM2B and TXN and RRM1 and RRM2)
   Evidence: PMID 6121703, 8074691

74. HMR_4487, EC 2.7.1.1
   dATP + glucose → dADP + glucose-6-phosphate + H+  (cytosol)
   Genes: HKDC1 or HK1 or HK2 or HK3
   Evidence: PMID 16906315, 7061426, 7150652, 8717435

75. HMR_4421, EC 2.7.1.40
   dADP + H+ + PEP → dATP + pyruvate  (cytosol)
   Genes: PKM or PKLR
   Evidence: PMID 1009117, 7154942

76. HMR_4489, EC 2.7.1.1
   dATP + fructose → dADP + fructose-6-phosphate + H+  (cytosol)
   Genes: HKDC1 or HK1 or HK2 or HK3
   Evidence: PMID 16906315, 7061426, 7150652, 8717435

77. HMR_4480, EC 2.7.4.11, 2.7.4.3
   ADP + dADP ⇌ ATP + dAMP  (cytosol)
   Genes: AK2 or ACADVL or AK6 or ACOX3 or AK1 or ACADM or AK7 or AK3 or ACAD8 or AK5 or AK9 or AK4 or AK8 or ACAD9
   Evidence: PMID 11768308

78. HMR_4632, EC 3.1.3.5
   dAMP + H2O → deoxyadenosine + Pi  (cytosol)
   Genes: ACP3 or NT5C2 or NT5C1A or NT5C3A or NT5C or NT5E or NT5C3B or RBAK or NT5C1B or NT5M or NT5C1B-RDH14
   Evidence: PMID 11690631, 17405878, 6284244, 7999131

79. HMR_4044, EC 2.7.4.6
   ADP + dATP ⇌ ATP + dADP  (cytosol)
   Genes: NME1-NME2 or NME3 or NME4 or NME5 or NME7 or NME6 or NME1 or NME2
   Evidence: PMID 11768308

80. HMR_4493, EC 2.7.1.1
   dATP + mannose → dADP + H+ + mannose-6-phosphate  (cytosol)
   Genes: HKDC1 or HK1 or HK2 or HK3
   Evidence: PMID 16906315, 7061426, 7150652, 8717435

81. HMR_4496, EC 2.7.1.1
   dATP + glucosamine → dADP + glucosamine-6-phosphate + H+  (cytosol)
   Genes: HKDC1 or HK1 or HK2 or HK3
   Evidence: PMID 16906315, 7061426, 7150652, 8717435

82. HMR_4612, EC 1.17.4.1
   ADP + thioredoxin → dADP + H2O + oxidized thioredoxin  (cytosol)
   Genes: (RRM2B and TXN2 and RRM1 and RRM2) or (RRM2B and TXN and RRM1 and RRM2)
   Evidence: PMID 6121703, 8074691

83. HMR_4614, EC 1.17.4.1
   GTP + thioredoxin → dGTP + H2O + oxidized thioredoxin  (cytosol)
   Genes: (RRM2B and TXN2 and RRM1 and RRM2) or (RRM2B and TXN and RRM1 and RRM2)
   Evidence: PMID 6121703, 8074691

84. HMR_4615, EC 1.17.4.1
   GDP + thioredoxin → dGDP + H2O + oxidized thioredoxin  (cytosol)
   Genes: (RRM2B and TXN2 and RRM1 and RRM2) or (RRM2B and TXN and RRM1 and RRM2)
   Evidence: PMID 6121703, 8074691

85. HMR_4617, EC 1.17.4.1
   CTP + thioredoxin → dCTP + H2O + oxidized thioredoxin  (cytosol)
   Genes: (RRM2B and TXN2 and RRM1 and RRM2) or (RRM2B and TXN and RRM1 and RRM2)
   Evidence: PMID 6121703, 8074691

86. HMR_4618, EC 1.17.4.1
   thioredoxin + UTP → dUTP + H2O + oxidized thioredoxin  (cytosol)
   Genes: (RRM2B and TXN2 and RRM1 and RRM2) or (RRM2B and TXN and RRM1 and RRM2)
   Evidence: PMID 6121703, 8074691

87. HMR_4619, EC 1.17.4.1
   CDP + thioredoxin → dCDP + H2O + oxidized thioredoxin  (cytosol)
   Genes: (RRM2B and TXN2 and RRM1 and RRM2) or (RRM2B and TXN and RRM1 and RRM2)
   Evidence: PMID 6121703, 8074691

88. HMR_4621, EC 1.17.4.1
   thioredoxin + UDP → dUDP + H2O + oxidized thioredoxin  (cytosol)
   Genes: (RRM2B and TXN2 and RRM1 and RRM2) or (RRM2B and TXN and RRM1 and RRM2)
   Evidence: PMID 6121703, 8074691

89. HMR_4804, EC 4.1.1.21
   5-phosphoribosyl-4-carboxy-5-aminoimidazole + H+ ⇌ AIR + CO2  (cytosol)
   Genes: PAICS
   Evidence: PMID 4772278

90. HMR_4808, EC 6.3.5.3
   ATP + glutamine + H2O + N-formyl-GAR → 5-phosphoribosylformylglycinamidine + ADP + glutamate + H+ + Pi  (cytosol)
   Genes: PFAS
   Evidence: PMID 6722784

91. HMR_4802, EC 6.3.3.1
   5-phosphoribosylformylglycinamidine + ATP → ADP + AIR + 2 H+ + Pi  (cytosol)
   Genes: GART
   Evidence: PMID 4084560

92. HMR_4810, EC 6.3.2.6
   5-phosphoribosyl-4-carboxy-5-aminoimidazole + aspartate + ATP → ADP + H+ + Pi + SAICAR  (cytosol)
   Genes: PAICS
   Evidence: PMID 17224163

93. HMR_4812, EC 4.3.2.2
   AICAR + fumarate ⇌ SAICAR  (cytosol)
   Genes: TNRC6B or ADSL
   Evidence: PMID 1872474

94. HMR_4814, EC 2.1.2.3
   10-formyl-THF + AICAR ⇌ FAICAR + THF  (cytosol)
   Genes: ATIC
   Evidence: PMID 11381136

95. HMR_5301, EC 2.7.1.48
   GTP + uridine → GDP + H+ + UMP  (cytosol)
   Genes: UCK1 or UCK2 or UCKL1

96. HMR_6603, EC 1.11.1.7
   H2O2 + urate ⇌ alloxan + 2 H+ + urea  (extracellular)
   Genes: PRDX6 or EPX or PXDN or PXDNL or LPO
   Evidence: PMID 10600166

97. HMR_7144, EC 3.6.1.13, 3.6.1.53
   ADP-ribose + H2O → AMP + 2 H+ + ribose-5-phosphate  (cytosol)
   Genes: TRPM2 or NUDT5 or ADPRM or NUDT9

98. HMR_8755, EC 1.17.3.2
   H2O + hypoxanthine + O2 → H2O2 + xanthine  (peroxisome)
   Genes: XDH

99. HMR_4648, EC 1.17.1.4
   H2O + NAD+ + xanthine → H+ + NADH + urate  (peroxisome)
   Genes: XDH
   Evidence: PMID 11246119, 12632927

100. HMR_4650, EC 1.17.3.2
   H2O + O2 + xanthine → H2O2 + urate  (peroxisome)
   Genes: XDH
   Evidence: PMID 16087479, 1643670, 16756494, 18600557, 8343533

101. HMR_4016, EC 2.7.4.6
   ADP + GTP ⇌ ATP + GDP  (cytosol)
   Genes: NME1-NME2 or NME3 or NME4 or NME5 or NME7 or NME6 or NME1 or NME2
   Evidence: PMID 11768308

102. HMR_4018, EC 2.7.4.6
   ADP + GTP ⇌ ATP + GDP  (mitochondria)
   Genes: NME1-NME2 or NME3 or NME4 or NME5 or NME7 or NME6 or NME1 or NME2
   Evidence: PMID 11768308

103. HMR_4420, EC 2.7.4.6
   ADP + dATP → ATP + dADP  (mitochondria)
   Genes: NME1-NME2 or NME3 or NME4 or NME5 or NME7 or NME6 or NME1 or NME2
   Evidence: PMID 11768308

104. HMR_4572, EC 2.7.4.6
   ADP + dGTP → ATP + dGDP  (mitochondria)
   Genes: NME1-NME2 or NME3 or NME4 or NME5 or NME7 or NME6 or NME1 or NME2
   Evidence: PMID 11768308, 2546816, 2832402

Genes: ENTPD2, ENTPD1, ENTPD3, CANT1, ENTPD5, ENTPD8, ENTPD4, ENTPD6, GUCY1B1, GUCY1A1, GUCY2C, ADCY2, GUCY2F, ADCY7, ADCY4, GUCY2D, ADCY3, ADCY10, GUCY1A2, ADCY8, NPR2, ADCY9, ADCY1, NPR1, ADCY5, ADCY6, AK2, AK6, AK1, AK7, AK3, AK5, AK9, AK4, AK8, TAF9, ACP3, NT5C2, NT5C1A, NT5C3A, NT5C, NT5E, NT5C3B, RBAK, NT5C1B, NT5M, NT5C1B-RDH14, ADK, DCK, PDE4A, PDE8A, PDE6C, PDE4C, PDE10A, PDE8B, PDE4D, PDE1A, PDE1B, PDE11A, PDE6A, PDE6B, IL18BP, PDE5A, PDE6H, PDE3B, PDE1C, PDE6D, PDE9A, PDE7B, PDE3A, PDE4B, PDE6G, PDE2A, PDE7A, GUK1, ATIC, IMPDH1, IMPDH2, ADSS2, ADSS1, GMPS, AMPD2, AMPD1, AMPD3, APRT, ITPA, PKM, PKLR, PPAT, TNRC6B, ADSL, HPRT1, GMPR2, GMPR, ACADVL, ACOX3, ACADM, ACAD8, ACAD9, ADA2, ADA, HKDC1, HK1, HK2, HK3, GDA, XDH, PNP, DGUOK, TYMP, RRM2B, TXN2, RRM1, RRM2, TXN, GART, PAICS, PFAS, UCK1, UCK2, UCKL1, PRDX6, EPX, PXDN, PXDNL, LPO, TRPM2, NUDT5, ADPRM, NUDT9, NME1-NME2, NME3, NME4, NME5, NME7, NME6, NME1, NME2